Yeast metabolic network (decompartmentalised) (bheavner/yeast_models): Reactions with no subsystem (part 3 of 7)
Organism: Saccharomyces cerevisiae
2010 reactions.

- s_622 + s_1433 + s_1201 <=> s_1018 + s_278 + s_769 in the intracellular. N-acetylputrescine: oxygen oxireductase (deaminating), no gene assigned. PMID 18846089.
- s_1018 + s_2916 <=> 2 s_1433 + s_2912 in the intracellular. Thioredoxin, nuclear, no gene assigned. PMID 12730197.
- s_279 + s_1433 <=> s_948 + s_716 in the intracellular. 4-acetamidobutyrate deacetylase, no gene assigned. PMID 18846089.
- s_918 + s_1433 <=> s_716 + s_913 + s_473 in the intracellular. Ethyl acetate-hydrolyzing esterase, no gene assigned. PMID 10855721.
- s_268 + s_473 + s_641 <=> s_68 + s_636 in the intracellular. 3-Hydroxyacyl-CoA dehydrogenase (3-oxotetradecanoyl-CoA), peroxisomal, no gene assigned. PMID 18846089.
- s_250 + s_473 + s_641 <=> s_53 + s_636 in the intracellular. 3-hydroxyacyl-CoA dehydrogenase (3-oxodecanoyl-CoA), peroxisomal, no gene assigned. PMID 18846089.
- s_258 + s_473 + s_641 <=> s_59 + s_636 in the intracellular. 3-hydroxyacyl-CoA dehydrogenase (3-oxodecanoyl-CoA), peroxisomal, no gene assigned. PMID 18846089.
- s_264 + s_473 + s_641 <=> s_65 + s_636 in the intracellular. 3-hydroxyacyl-CoA dehydrogenase (3-oxohexadecanoyl-CoA), peroxisomal, no gene assigned. PMID 18846089.
- s_261 + s_473 + s_641 <=> s_62 + s_636 in the intracellular. 3-hydroxyacyl-CoA dehydrogenase (3-oxooctadecanoyl-CoA), peroxisomal, no gene assigned. PMID 18846089.
- s_261 + s_650 <=> s_62 + s_645 in the intracellular. Microsomal beta-keto-reductase, no gene assigned. PMID 12087109.
- s_275 + s_473 + s_650 <=> s_137 + s_645 in the intracellular. C-14 sterol reductase, no gene assigned. PMID 18846089.
- s_137 + 3 s_473 + 3 s_650 + 3 s_1201 <=> s_310 + 4 s_1433 + 3 s_645 in the intracellular. C-4 sterol methyl oxidase (4,4-dimethylzymosterol), no gene assigned. PMID 18846089.
- s_348 + s_1433 <=> s_355 + s_473 in the intracellular. 6-phosphogluconolactonase, no gene assigned. PMID 14454532.
- s_348 + s_1433 <=> s_355 + s_473 in the intracellular. 6-phosphogluconolactonase, no gene assigned. PMID 14454532.
- s_348 + s_1433 <=> s_355 + s_473 in the intracellular. 6-phosphogluconolactonase, no gene assigned. PMID 14454532.
- s_348 + s_1433 <=> s_355 + s_473 in the intracellular. 6-phosphogluconolactonase, no gene assigned. PMID 14454532.
- s_355 + s_645 <=> s_785 + s_650 + s_442 in the intracellular. phosphogluconate dehydrogenase, no gene assigned. PMID 24626.
- s_355 + s_645 <=> s_785 + s_650 + s_442 in the intracellular. phosphogluconate dehydrogenase, no gene assigned. PMID 24626.
- s_765 <=> s_442 in the intracellular. ribose-5-phosphate isomerase, no gene assigned. PMID 9763699.
- s_442 <=> s_446 in the intracellular. ribulose 5-phosphate 3-epimerase, no gene assigned. PMID 9032985.
- s_658 + s_520 + s_978 + s_473 + s_446 <=> s_948 + s_306 + s_716 + s_785 + 3 s_1433 + s_769 + s_1316 in the intracellular. thiazole phosphate synthesis (xylulose 5-phosphate), yeast-specific, no gene assigned. PMID 18846089.
- s_807 + s_537 <=> s_774 + s_530 + s_473 + s_1316 in the intracellular. anthranilate synthase, no gene assigned. PMID 8001582.
- s_519 + s_1433 <=> s_546 + s_769 + s_1316 in the intracellular. cystathionine b-lyase, no gene assigned. PMID 10922376.
- s_519 + s_1433 <=> s_546 + s_769 + s_1316 in the intracellular. cystathionine b-lyase, no gene assigned. PMID 10922376.
- s_82 + s_636 <=> s_785 + s_641 + s_1316 in the intracellular. malic enzyme (NAD), mitochondrial, no gene assigned. PMID 18846089.
- s_82 + s_645 <=> s_785 + s_650 + s_1316 in the intracellular. malic enzyme (NADP), mitochondrial, no gene assigned. PMID 18846089.
- s_385 + s_1023 + s_1316 <=> s_374 + s_473 + s_1197 + s_1246 in the intracellular. pyruvate carboxylase, no gene assigned. PMID 18846089.
- s_197 + s_512 <=> s_530 + s_1197 in the intracellular. aspartate transaminase, no gene assigned. PMID 1859361.
- s_197 + s_512 <=> s_530 + s_1197 in the intracellular. aspartate transaminase, no gene assigned. PMID 1482685.
- s_725 + s_1433 + s_1197 <=> s_814 + s_818 + s_473 in the intracellular. citrate synthase, no gene assigned. PMID 9140965.
- s_8 + s_636 <=> s_11 + s_473 + s_641 in the intracellular. 3-isopropylmalate dehydrogenase, no gene assigned. PMID 6297759.
- s_978 + s_473 + s_1363 <=> s_331 + s_785 + s_818 in the intracellular. 5-aminolevulinate synthase, no gene assigned. PMID 18846089.
- 2 s_331 <=> s_473 + 2 s_1433 + s_1293 in the intracellular. porphobilinogen synthase, no gene assigned. PMID 18846089.
- s_1433 + 4 s_1293 <=> s_1299 + 4 s_769 in the intracellular. hydroxymethylbilane synthase, no gene assigned. PMID 18846089.
- s_1299 <=> s_1433 + s_1432 in the intracellular. uroporphyrinogen-III synthase, no gene assigned. PMID 18846089.
- 4 s_473 + s_1432 <=> 4 s_785 + s_824 in the intracellular. uroporphyrinogen decarboxylase (uroporphyrinogen III), no gene assigned. PMID 18846089.
- s_493 + s_473 + s_1289 <=> s_366 + s_785 + s_818 in the intracellular. 8-amino-7-oxononanoate synthase, no gene assigned. PMID 16269718.
- s_98 <=> s_366 + s_1329 in the intracellular. Phospholipase B, no gene assigned. PMID 10497163.
- s_98 <=> s_71 + s_1329 in the intracellular. Phospholipase B, no gene assigned. PMID 10497163.
- s_98 <=> s_948 + s_1329 in the intracellular. Phospholipase B, no gene assigned. PMID 10497163.
- s_98 <=> s_1081 + s_1329 in the intracellular. Phospholipase B, no gene assigned. PMID 10497163.
- s_1267 <=> 2 s_1081 + s_1329 in the intracellular. Phospholipase B, no gene assigned. PMID 8051052.
- s_1273 <=> 2 s_1081 + s_977 in the intracellular. Phospholipase B, no gene assigned. PMID 8051052.
- s_98 <=> s_1081 + s_1329 in the intracellular. Phospholipase B, no gene assigned. PMID 10497163.
- s_1267 <=> 2 s_1081 + s_1329 in the intracellular. Serine esterase, no gene assigned. PMID 15611060.
- s_906 <=> s_1081 + s_900 in the intracellular. Steryl ester hydrolase, no gene assigned. PMID 15713625.
- s_928 <=> s_1081 + s_923 in the intracellular. Steryl ester hydrolase, no gene assigned. PMID 15713625.
- s_1451 <=> s_1081 + s_1446 in the intracellular. Steryl ester hydrolase, no gene assigned. PMID 15713625.
- s_906 <=> s_1081 + s_900 in the intracellular. Steryl ester hydrolase, no gene assigned. PMID 15713625.
- s_928 <=> s_1081 + s_923 in the intracellular. Steryl ester hydrolase, no gene assigned. PMID 15713625.
- s_1451 <=> s_1081 + s_1446 in the intracellular. Steryl ester hydrolase, no gene assigned. PMID 15713625.
- s_906 <=> s_1081 + s_900 in the intracellular. Steryl ester hydrolase, no gene assigned. PMID 15713625.
- s_928 <=> s_1081 + s_923 in the intracellular. Steryl ester hydrolase, no gene assigned. PMID 15713625.
- s_1451 <=> s_1081 + s_1446 in the intracellular. Steryl ester hydrolase, no gene assigned. PMID 15713625.
- s_1416 <=> s_1081 + s_870 in the intracellular. Triacylglycerol lipase, no gene assigned. PMID 16135509.
- s_1416 <=> s_1081 + s_870 in the intracellular. Triacylglycerol lipase, no gene assigned. PMID 12682047.
- s_1416 <=> s_1081 + s_870 in the intracellular. Triacylglycerol lipase, no gene assigned. PMID 16135509.
- s_855 + 3 s_473 + s_1115 + 2 s_650 <=> s_785 + s_818 + s_1081 + s_1433 + 2 s_645 in the intracellular. fatty acid synthase (n-C12:0), no gene assigned. PMID 18846089.
- s_1081 + 3 s_473 + s_1115 + 2 s_650 <=> s_785 + s_818 + s_1433 + 2 s_645 + s_1136 in the intracellular. fatty acid synthase (n-C14:0), no gene assigned. PMID 18846089.
- s_98 <=> s_1136 + s_1329 in the intracellular. Phospholipase B, no gene assigned. PMID 10497163.
- s_1267 <=> 2 s_1136 + s_1329 in the intracellular. Phospholipase B, no gene assigned. PMID 8051052.
- s_1273 <=> 2 s_1136 + s_977 in the intracellular. Phospholipase B, no gene assigned. PMID 8051052.
- s_98 <=> s_1136 + s_1329 in the intracellular. Phospholipase B, no gene assigned. PMID 10497163.
- s_1267 <=> 2 s_1136 + s_1329 in the intracellular. Serine esterase, no gene assigned. PMID 15611060.
- s_906 <=> s_1136 + s_900 in the intracellular. Steryl ester hydrolase, no gene assigned. PMID 15713625.
- s_928 <=> s_1136 + s_923 in the intracellular. Steryl ester hydrolase, no gene assigned. PMID 15713625.
- s_1451 <=> s_1136 + s_1446 in the intracellular. Steryl ester hydrolase, no gene assigned. PMID 15713625.
- s_906 <=> s_1136 + s_900 in the intracellular. Steryl ester hydrolase, no gene assigned. PMID 15713625.
- s_928 <=> s_1136 + s_923 in the intracellular. Steryl ester hydrolase, no gene assigned. PMID 15713625.
- s_1451 <=> s_1136 + s_1446 in the intracellular. Steryl ester hydrolase, no gene assigned. PMID 15713625.
- s_906 <=> s_1136 + s_900 in the intracellular. Steryl ester hydrolase, no gene assigned. PMID 15713625.
- s_928 <=> s_1136 + s_923 in the intracellular. Steryl ester hydrolase, no gene assigned. PMID 15713625.
- s_1451 <=> s_1136 + s_1446 in the intracellular. Steryl ester hydrolase, no gene assigned. PMID 15713625.
- s_1416 <=> s_1136 + s_870 in the intracellular. Triacylglycerol lipase, no gene assigned. PMID 16135509.
- s_1416 <=> s_1136 + s_870 in the intracellular. Triacylglycerol lipase, no gene assigned. PMID 12682047.
- s_1416 <=> s_1136 + s_870 in the intracellular. Triacylglycerol lipase, no gene assigned. PMID 16135509.
- 3 s_473 + s_1115 + 2 s_650 + s_1136 <=> s_785 + s_818 + s_1433 + s_1208 + 2 s_645 in the intracellular. fatty acid synthase (n-C16:0), no gene assigned. PMID 18846089.
- s_98 <=> s_1208 + s_1329 in the intracellular. Phospholipase B, no gene assigned. PMID 10497163.
- s_1267 <=> 2 s_1208 + s_1329 in the intracellular. Phospholipase B, no gene assigned. PMID 8051052.
- s_1273 <=> 2 s_1208 + s_977 in the intracellular. Phospholipase B, no gene assigned. PMID 8051052.
- s_98 <=> s_1208 + s_1329 in the intracellular. Phospholipase B, no gene assigned. PMID 10497163.
- s_1267 <=> 2 s_1208 + s_1329 in the intracellular. Serine esterase, no gene assigned. PMID 15611060.
- s_906 <=> s_1208 + s_900 in the intracellular. Steryl ester hydrolase, no gene assigned. PMID 15713625.
- s_928 <=> s_1208 + s_923 in the intracellular. Steryl ester hydrolase, no gene assigned. PMID 15713625.
- s_1451 <=> s_1208 + s_1446 in the intracellular. Steryl ester hydrolase, no gene assigned. PMID 15713625.
- s_906 <=> s_1208 + s_900 in the intracellular. Steryl ester hydrolase, no gene assigned. PMID 15713625.
- s_928 <=> s_1208 + s_923 in the intracellular. Steryl ester hydrolase, no gene assigned. PMID 15713625.
- s_1451 <=> s_1208 + s_1446 in the intracellular. Steryl ester hydrolase, no gene assigned. PMID 15713625.
- s_906 <=> s_1208 + s_900 in the intracellular. Steryl ester hydrolase, no gene assigned. PMID 15713625.
- s_928 <=> s_1208 + s_923 in the intracellular. Steryl ester hydrolase, no gene assigned. PMID 15713625.
- s_1451 <=> s_1208 + s_1446 in the intracellular. Steryl ester hydrolase, no gene assigned. PMID 15713625.
- s_1416 <=> s_1208 + s_870 in the intracellular. Triacylglycerol lipase, no gene assigned. PMID 16135509.
- s_1416 <=> s_1208 + s_870 in the intracellular. Triacylglycerol lipase, no gene assigned. PMID 12682047.
- s_1416 <=> s_1208 + s_870 in the intracellular. Triacylglycerol lipase, no gene assigned. PMID 16135509.
- 3 s_473 + s_1208 + s_1115 + 2 s_650 <=> s_785 + s_818 + s_1433 + 2 s_645 + s_1350 in the intracellular. fatty acid synthase (n-C18:0), no gene assigned. PMID 18846089.
- 9 s_473 + 3 s_1115 + 6 s_650 + s_1350 <=> 3 s_785 + 3 s_818 + 3 s_1433 + 6 s_645 + s_1098 in the intracellular. fatty acid synthase (n-C24:0), lumped reaction, no gene assigned. PMID 11113186.
- s_98 <=> s_1098 + s_1329 in the intracellular. Phospholipase B, no gene assigned. PMID 10497163.
- s_1267 <=> 2 s_1098 + s_1329 in the intracellular. Phospholipase B, no gene assigned. PMID 8051052.
- s_1273 <=> 2 s_1098 + s_977 in the intracellular. Phospholipase B, no gene assigned. PMID 8051052.
- s_98 <=> s_1098 + s_1329 in the intracellular. Phospholipase B, no gene assigned. PMID 10497163.
- s_1267 <=> 2 s_1098 + s_1329 in the intracellular. Serine esterase, no gene assigned. PMID 15611060.
- s_906 <=> s_1098 + s_900 in the intracellular. Steryl ester hydrolase, no gene assigned. PMID 15713625.
- s_928 <=> s_1098 + s_923 in the intracellular. Steryl ester hydrolase, no gene assigned. PMID 15713625.
- s_1451 <=> s_1098 + s_1446 in the intracellular. Steryl ester hydrolase, no gene assigned. PMID 15713625.
- s_906 <=> s_1098 + s_900 in the intracellular. Steryl ester hydrolase, no gene assigned. PMID 15713625.
- s_928 <=> s_1098 + s_923 in the intracellular. Steryl ester hydrolase, no gene assigned. PMID 15713625.
- s_1451 <=> s_1098 + s_1446 in the intracellular. Steryl ester hydrolase, no gene assigned. PMID 15713625.
- s_906 <=> s_1098 + s_900 in the intracellular. Steryl ester hydrolase, no gene assigned. PMID 15713625.
- s_928 <=> s_1098 + s_923 in the intracellular. Steryl ester hydrolase, no gene assigned. PMID 15713625.
- s_1451 <=> s_1098 + s_1446 in the intracellular. Steryl ester hydrolase, no gene assigned. PMID 15713625.
- s_1416 <=> s_1098 + s_870 in the intracellular. Triacylglycerol lipase, no gene assigned. PMID 16135509.
- s_1416 <=> s_1098 + s_870 in the intracellular. Triacylglycerol lipase, no gene assigned. PMID 12682047.
- s_1416 <=> s_1098 + s_870 in the intracellular. Triacylglycerol lipase, no gene assigned. PMID 16135509.
- 3 s_473 + s_1115 + 2 s_650 + s_1098 <=> s_785 + s_818 + s_1433 + s_798 + 2 s_645 in the intracellular. fatty acid synthase (n-C26:0), no gene assigned. PMID 11113186.
- s_146 + s_473 + s_1433 <=> s_741 in the intracellular. ADP-ribose 2,3-cyclic phosphodiesterase, no gene assigned. PMID 10734185.
- s_749 + s_1433 <=> s_1 + s_1427 in the intracellular. Allantoate amidinohydrolase, no gene assigned. PMID 4604238.
- 2 s_473 + s_1433 + s_1 <=> s_785 + s_987 + 2 s_769 in the intracellular. Ureidoglycolate hydrolase, no gene assigned. PMID 1776360.
- s_827 + s_473 + s_1433 <=> s_769 + s_1425 in the intracellular. Cytosine deaminase, no gene assigned. PMID 18846089.
- s_155 + s_1246 <=> s_167 + s_1425 in the intracellular. deoxyuridine phosphorylase, no gene assigned. PMID 18846089.
- s_1246 + s_1430 <=> s_763 + s_1425 in the intracellular. pyrimidine-nucleoside phosphorylase (uracil), no gene assigned. PMID 18846089.
- s_323 + s_1425 <=> s_878 + s_706 in the intracellular. uracil phosphoribosyltransferase, no gene assigned. PMID 18846089.
- s_385 + s_706 <=> s_374 + s_698 in the intracellular. UMP kinase, no gene assigned. PMID 18846089.
- s_668 + s_1433 <=> 2 s_374 + 2 s_473 in the intracellular. Ap4A hydrolase, no gene assigned. PMID 18846089.
- s_385 + s_803 <=> s_374 + s_806 + s_473 in the intracellular. Choline kinase, no gene assigned. PMID 18846089.
- s_385 + s_168 <=> s_169 + s_374 + s_473 in the intracellular. Deoxyribokinase, no gene assigned. PMID 18846089.
- s_385 + s_916 <=> s_374 + s_665 + s_473 in the intracellular. Ethanolamine kinase, no gene assigned. PMID 9506987.
- s_385 + s_916 <=> s_374 + s_665 + s_473 in the intracellular. Ethanolamine kinase, no gene assigned. PMID 9506987.
- s_385 + s_430 <=> s_374 + s_776 + s_473 in the intracellular. Glucokinase, no gene assigned. PMID 6357942.
- s_385 + s_636 <=> s_374 + s_473 + s_645 in the intracellular. NAD kinase, no gene assigned. PMID 15978040.
- s_385 + s_636 <=> s_374 + s_473 + s_645 in the intracellular. NAD kinase, no gene assigned. PMID 15978040.
- s_385 + s_636 <=> s_374 + s_473 + s_645 in the intracellular. NAD kinase, mitochondrial, no gene assigned. PMID 15978040.
- s_385 + s_641 <=> s_374 + s_473 + s_650 in the intracellular. NADH kinase, no gene assigned. PMID 15978040.
- s_385 + s_641 <=> s_374 + s_473 + s_650 in the intracellular. NADH kinase, no gene assigned. PMID 15978040.
- s_126 + s_385 <=> s_122 + s_374 in the intracellular. Phosphatidylinositol-4-phosphate 5-kinase, no gene assigned. PMID 9624177.
- s_122 <=> s_126 + s_1246 in the intracellular. Phosphatidylinositol 4,5-bisphosphate 5-phosphatase, no gene assigned. PMID 10660045.
- s_619 + s_473 + s_650 <=> s_162 + s_645 + s_1246 in the intracellular. N-acetyl-g-glutamyl-phosphate reductase, mitochondrial, no gene assigned. PMID 18846089.
- s_1433 + s_645 <=> s_636 + s_1246 in the intracellular. NADP phosphatase, no gene assigned. PMID 18846089.
- s_117 <=> s_105 + s_1246 in the intracellular. Phosphatidylinositol phosphate phosphatase, no gene assigned. PMID 10224048.
- s_126 <=> s_105 + s_1246 in the intracellular. Phosphatidylinositol phosphate phosphatase, no gene assigned. PMID 11514624.
- s_117 <=> s_105 + s_1246 in the intracellular. Polyphosphatidylinositol phosphatase, no gene assigned. PMID 10224048.
- s_126 <=> s_105 + s_1246 in the intracellular. Polyphosphatidylinositol phosphatase, no gene assigned. PMID 10224048.
- s_117 <=> s_105 + s_1246 in the intracellular. Polyphosphatidylinositol phosphatase, no gene assigned. PMID 10224048.
- s_126 <=> s_105 + s_1246 in the intracellular. Polyphosphatidylinositol phosphatase, no gene assigned. PMID 10224048.
- s_105 + s_385 <=> s_126 + s_374 in the intracellular. Type II phosphatidylinositol 4-kinase, no gene assigned. PMID 12361950.
- s_122 <=> s_126 + s_1246 in the intracellular. Polyphosphatidylinositol phosphatase, no gene assigned. PMID 10224048.
- s_112 <=> s_117 + s_1246 in the intracellular. Phosphatidylinositol phosphate phosphatase, no gene assigned. PMID 10625610.
- s_117 + s_1793 <=> s_3058 in the intracellular. Pib1-PtdIns(3)P binding, no gene assigned. PMID 11526110.
- s_112 <=> s_117 + s_1246 in the intracellular. Polyphosphatidylinositol phosphatase, no gene assigned. PMID 10224048.
- s_112 <=> s_117 + s_1246 in the intracellular. Polyphosphatidylinositol phosphatase, no gene assigned. PMID 10224048.
- s_122 <=> s_126 + s_1246 in the intracellular. Polyphosphatidylinositol phosphatase, no gene assigned. PMID 10224048.
- s_956 + s_385 + s_1433 <=> s_374 + s_956 + s_473 + s_1246 in the intracellular. Reduced glutathione via ABC system (vacuolar), no gene assigned. PMID 9729482.
- s_385 + s_818 + s_1359 <=> s_374 + s_1246 + s_1363 in the intracellular. Succinate--CoA ligase (ADP-forming), no gene assigned. PMID 9874242.
- s_385 + s_1433 <=> s_374 + s_473 + s_1246 in the intracellular. Taurcholate via ABC system (vacuolar), no gene assigned. PMID 9182565.
- 2 s_1433 + s_709 <=> 2 s_473 + 2 s_1246 + s_706 in the intracellular. UTP diphosphohydrolase, no gene assigned. PMID 10409709.
- s_725 + s_385 + s_1023 <=> s_374 + s_473 + s_1115 + s_1246 in the intracellular. acetyl-CoA carboxylase, reaction, no gene assigned. PMID 18846089.
- 3 s_473 + s_1115 + 2 s_650 + s_1173 <=> s_785 + s_818 + s_855 + s_1433 + 2 s_645 in the intracellular. fatty acid synthase (n-C10:0), no gene assigned. PMID 18846089.
- s_287 + s_1433 + s_636 <=> s_948 + 2 s_473 + s_641 in the intracellular. Aminobutyraldehyde dehydrogenase, mitochondrial, no gene assigned. PMID 18846089.
- s_287 + s_1433 + s_636 <=> s_948 + 2 s_473 + s_641 in the intracellular. Aminobutyraldehyde dehydrogenase, mitochondrial, no gene assigned. PMID 18846089.
- s_899 + s_473 + s_641 + s_1201 <=> s_897 + 2 s_1433 + s_636 in the intracellular. C-22 sterol desaturase (NAD), no gene assigned. PMID 10622712.
- s_899 + s_473 + s_641 + s_1201 <=> s_897 + 2 s_1433 + s_636 in the intracellular. C-22 sterol desaturase (NAD), no gene assigned. PMID 10622712.
- s_899 + s_473 + s_650 + s_1201 <=> s_897 + 2 s_1433 + s_645 in the intracellular. C-22 sterol desaturase (NADP), no gene assigned. PMID 10622712.
- s_309 + s_473 + s_650 + s_1201 <=> s_1433 + s_645 + s_1453 in the intracellular. C-4 methyl sterol oxidase, no gene assigned.
- s_1453 + s_473 + s_650 + s_1201 <=> 2 s_1433 + s_645 + s_1454 in the intracellular. C-4 methyl sterol oxidase, no gene assigned.
- s_1454 + s_473 + s_650 + s_1201 <=> s_1433 + s_645 + s_1455 in the intracellular. C-4 methyl sterol oxidase, no gene assigned.
- s_892 + s_473 + s_650 + s_1201 <=> s_899 + 2 s_1433 + s_645 in the intracellular. C-5 sterol desaturase, no gene assigned. PMID 18846089.
- s_407 + s_1433 <=> s_827 + s_765 in the intracellular. CMP nucleosidase, no gene assigned. PMID 18846089.
- s_763 <=> s_765 in the intracellular. phosphopentomutase, no gene assigned. PMID 18846089.
- s_763 <=> s_765 in the intracellular. phosphopentomutase, no gene assigned. PMID 18846089.
- s_385 + s_765 <=> s_381 + s_473 + s_323 in the intracellular. phosphoribosylpyrophosphate synthetase, no gene assigned. PMID 9108276.
- s_774 + s_323 <=> s_878 + s_616 in the intracellular. anthranilate phosphoribosyltransferase, no gene assigned. PMID 18846089.
- s_616 <=> s_91 in the intracellular. phosphoribosylanthranilate isomerase, no gene assigned. PMID 348687.
- s_91 + s_473 <=> s_97 + s_785 + s_1433 in the intracellular. indole-3-glycerol-phosphate synthase, no gene assigned. PMID 6323449.
- s_1201 + s_650 + s_473 + s_633 <=> s_631 + s_1433 + s_645 in the intracellular. Ceramide-1 hydroxylase (24C), no gene assigned.
- s_633 + s_473 + s_650 + s_1201 <=> s_610 + s_1433 + s_645 in the intracellular. Ceramide-1 hydroxylase (24C), no gene assigned.
- s_1201 + s_650 + s_473 + s_628 <=> s_626 + s_1433 + s_645 in the intracellular. Ceramide-1 hydroxylase (26C), no gene assigned.
- s_628 + s_473 + s_650 + s_1201 <=> s_614 + s_1433 + s_645 in the intracellular. Ceramide-1 hydroxylase (26C), no gene assigned.
- s_631 + s_473 + s_650 + s_1201 <=> s_608 + s_1433 + s_645 in the intracellular. Ceramide-3 synthase (24C), no gene assigned.
- s_626 + s_473 + s_650 + s_1201 <=> s_612 + s_1433 + s_645 in the intracellular. Ceramide-3 synthase (26C), no gene assigned.
- s_818 + s_1433 <=> 2 s_473 + s_1230 + s_742 in the intracellular. CoA hydrolase (peroxisomal), no gene assigned. PMID 10922370.
- s_818 + s_1433 <=> 2 s_473 + s_1230 + s_742 in the intracellular. acyl carrier protein synthase, mitochondrial, no gene assigned. PMID 18846089.
- s_385 + s_473 + s_1230 <=> s_215 + s_878 in the intracellular. pantetheine-phosphate adenylyltransferase, no gene assigned. PMID 18846089.
- s_385 + s_215 <=> s_374 + s_818 + s_473 in the intracellular. dephospho-CoA kinase, no gene assigned. PMID 18846089.
- s_1286 + s_385 <=> s_374 + s_473 + s_1287 in the intracellular. Sphingolipid long chain base kinase (phytosphingosine), no gene assigned.
- s_1287 <=> s_178 + s_665 in the intracellular. Phytosphingosine phosphate lyase, no gene assigned. PMID 10900202, 9872981.
- s_1346 <=> s_665 + s_1007 in the intracellular. Sphinganine phosphate lyase, no gene assigned. PMID 10900202, 9872981.
- s_98 <=> s_1007 + s_1329 in the intracellular. Phospholipase B, no gene assigned. PMID 10497163.
- s_1267 <=> 2 s_1007 + s_1329 in the intracellular. Phospholipase B, no gene assigned. PMID 8051052.
- s_1273 <=> 2 s_1007 + s_977 in the intracellular. Phospholipase B, no gene assigned. PMID 8051052.
- s_98 <=> s_1007 + s_1329 in the intracellular. Phospholipase B, no gene assigned. PMID 10497163.
- s_1267 <=> 2 s_1007 + s_1329 in the intracellular. Serine esterase, no gene assigned. PMID 15611060.
- s_906 <=> s_1007 + s_900 in the intracellular. Steryl ester hydrolase, no gene assigned. PMID 15713625.
- s_928 <=> s_1007 + s_923 in the intracellular. Steryl ester hydrolase, no gene assigned. PMID 15713625.
- s_1451 <=> s_1007 + s_1446 in the intracellular. Steryl ester hydrolase, no gene assigned. PMID 15713625.
- s_906 <=> s_1007 + s_900 in the intracellular. Steryl ester hydrolase, no gene assigned. PMID 15713625.
- s_928 <=> s_1007 + s_923 in the intracellular. Steryl ester hydrolase, no gene assigned. PMID 15713625.
- s_1451 <=> s_1007 + s_1446 in the intracellular. Steryl ester hydrolase, no gene assigned. PMID 15713625.
- s_906 <=> s_1007 + s_900 in the intracellular. Steryl ester hydrolase, no gene assigned. PMID 15713625.
- s_928 <=> s_1007 + s_923 in the intracellular. Steryl ester hydrolase, no gene assigned. PMID 15713625.
- s_1451 <=> s_1007 + s_1446 in the intracellular. Steryl ester hydrolase, no gene assigned. PMID 15713625.
- s_1416 <=> s_1007 + s_870 in the intracellular. Triacylglycerol lipase, no gene assigned. PMID 16135509.
- s_1416 <=> s_1007 + s_870 in the intracellular. Triacylglycerol lipase, no gene assigned. PMID 12682047.
- s_1416 <=> s_1007 + s_870 in the intracellular. Triacylglycerol lipase, no gene assigned. PMID 16135509.
- s_102 + s_1007 <=> s_1267 in the intracellular. lysophosphatidylcholine acyltransferase, no gene assigned. PMID 15588229.
- s_401 + s_870 <=> s_407 + s_1267 in the intracellular. Cholinephosphotransferase, no gene assigned. PMID 3029130.
- s_1267 <=> 2 s_71 + s_1329 in the intracellular. Phospholipase B, no gene assigned. PMID 8051052.
- s_98 <=> s_942 + s_1329 in the intracellular. Phospholipase B, no gene assigned. PMID 10497163.
- s_98 <=> s_1215 + s_1329 in the intracellular. Phospholipase B, no gene assigned. PMID 10497163.
- s_1267 <=> 2 s_1215 + s_1329 in the intracellular. Phospholipase B, no gene assigned. PMID 8051052.
- s_1273 <=> 2 s_1215 + s_977 in the intracellular. Phospholipase B, no gene assigned. PMID 8051052.
- s_98 <=> s_1215 + s_1329 in the intracellular. Phospholipase B, no gene assigned. PMID 10497163.
- s_1267 <=> 2 s_1215 + s_1329 in the intracellular. Serine esterase, no gene assigned. PMID 15611060.
- s_906 <=> s_1215 + s_900 in the intracellular. Steryl ester hydrolase, no gene assigned. PMID 15713625.
- s_928 <=> s_1215 + s_923 in the intracellular. Steryl ester hydrolase, no gene assigned. PMID 15713625.
- s_1451 <=> s_1215 + s_1446 in the intracellular. Steryl ester hydrolase, no gene assigned. PMID 15713625.
- s_906 <=> s_1215 + s_900 in the intracellular. Steryl ester hydrolase, no gene assigned. PMID 15713625.
- s_928 <=> s_1215 + s_923 in the intracellular. Steryl ester hydrolase, no gene assigned. PMID 15713625.
- s_1451 <=> s_1215 + s_1446 in the intracellular. Steryl ester hydrolase, no gene assigned. PMID 15713625.
- s_906 <=> s_1215 + s_900 in the intracellular. Steryl ester hydrolase, no gene assigned. PMID 15713625.
- s_928 <=> s_1215 + s_923 in the intracellular. Steryl ester hydrolase, no gene assigned. PMID 15713625.
- s_1451 <=> s_1215 + s_1446 in the intracellular. Steryl ester hydrolase, no gene assigned. PMID 15713625.
- s_1416 <=> s_1215 + s_870 in the intracellular. Triacylglycerol lipase, no gene assigned. PMID 16135509.
- s_1416 <=> s_1215 + s_870 in the intracellular. Triacylglycerol lipase, no gene assigned. PMID 12682047.
- s_1416 <=> s_1215 + s_870 in the intracellular. Triacylglycerol lipase, no gene assigned. PMID 16135509.
- 4 s_473 + s_1115 + 3 s_650 + s_1201 + s_1136 <=> s_785 + s_818 + 3 s_1433 + s_1215 + 3 s_645 in the intracellular. fatty acid synthase (n-C16:1), no gene assigned. PMID 10850979.
- s_385 + s_818 + s_1215 <=> s_381 + s_1005 + s_878 in the intracellular. fatty-acid--CoA ligase (hexadecenoate), no gene assigned. PMID 18846089.
- s_473 + s_650 + s_1201 + s_1223 <=> 2 s_1433 + s_1005 + s_645 in the intracellular. Palmitoyl-CoA desaturase (n-C16:0CoA -> n-C16:1CoA), no gene assigned. PMID 18846089.
- s_385 + s_818 + s_1215 <=> s_381 + s_1005 + s_878 in the intracellular. fatty-acid--CoA ligase (hexadecenoate), no gene assigned. PMID 18846089.
- s_385 + s_818 + s_1215 <=> s_381 + s_1005 + s_878 in the intracellular. fatty-acid--CoA ligase (hexadecenoate), no gene assigned. PMID 18846089.
- s_385 + s_818 + s_1215 <=> s_381 + s_1005 + s_878 in the intracellular. fatty-acid--CoA ligase (hexadecenoate), peroxisomal, no gene assigned. PMID 18846089.
- s_381 + s_467 <=> s_374 + s_458 in the intracellular. adenylate kinase (GTP), no gene assigned. PMID 18846089.
- s_1286 + s_385 <=> s_374 + s_473 + s_1287 in the intracellular. Sphingolipid long chain base kinase (phytosphingosine), no gene assigned.
- s_1433 + s_1287 <=> s_1246 + s_1286 in the intracellular. sphingoid base-phosphate phosphatase (phytosphingosine 1-phosphate), endoplasmic reticulum, no gene assigned. PMID 18846089.
- s_512 + s_467 + s_485 <=> s_602 + s_458 + 2 s_473 + s_1246 in the intracellular. adenylosuccinate synthase, no gene assigned. PMID 18846089.
- s_361 + 3 s_1433 <=> s_358 + 2 s_473 + 3 s_1246 in the intracellular. alkaline phosphatase (Dihydroneopterin), no gene assigned. PMID 18846089.
- s_512 + s_784 <=> s_623 + s_473 + s_1246 in the intracellular. aspartate carbamoyltransferase, no gene assigned. PMID 18846089.
- s_308 + s_473 + s_650 <=> s_511 + s_645 + s_1246 in the intracellular. aspartate-semialdehyde dehydrogenase, no gene assigned. PMID 2570346.
- 2 s_385 + s_537 + s_1433 + s_1023 <=> 2 s_374 + s_784 + s_530 + 2 s_473 + s_1246 in the intracellular. carbamoyl-phosphate synthase (glutamine-hydrolysing), no gene assigned. PMID 18846089.
- 2 s_385 + s_537 + s_1433 + s_1023 <=> 2 s_374 + s_784 + s_530 + 2 s_473 + s_1246 in the intracellular. carbamoyl-phosphate synthase (glutamine-hydrolysing), no gene assigned. PMID 18846089.
- s_385 + s_803 <=> s_806 + s_374 + s_1246 in the intracellular. choline kinase, no gene assigned. PMID 10329685.
- s_322 <=> s_807 + s_1246 in the intracellular. chorismate synthase, no gene assigned. PMID 8971708.
- s_385 + s_785 + s_356 <=> s_374 + s_869 + 3 s_473 + s_1246 in the intracellular. dethiobiotin synthase, no gene assigned. PMID 18846089.
- s_385 + s_362 + s_530 <=> s_374 + s_874 + s_473 + s_1246 in the intracellular. dihydrofolate synthase, no gene assigned. PMID 11731153.
- s_916 + s_385 <=> s_103 + s_374 + s_1246 in the intracellular. ethanolamine kinase, no gene assigned. PMID 10329685.
- s_1150 + s_385 + s_1433 <=> s_374 + s_473 + s_1246 + s_1150 in the intracellular. fatty acid peroxisomal transport via ABC system, no gene assigned. PMID 18846089.
- s_473 + s_650 + s_1201 + s_1150 <=> 2 s_1433 + s_645 + s_1380 in the intracellular. Myristicoyl-CoA desaturase (n-C14:0CoA -> n-C14:1CoA), no gene assigned. PMID 18846089.
- 6 s_818 + 6 s_1433 + 6 s_636 + s_650 + 6 s_1201 + s_1380 <=> 7 s_725 + 5 s_473 + 6 s_1018 + 6 s_641 + s_645 in the intracellular. fatty acid oxidation, no gene assigned. PMID 9837886.
- s_1018 + s_2916 <=> 2 s_1433 + s_2912 in the intracellular. Thioredoxin, nuclear, no gene assigned. PMID 12730197.
- s_535 + s_1433 + s_645 <=> s_530 + 2 s_473 + s_650 in the intracellular. D1-pyrroline-5-carboxylate dehydrogenase, mitochondrial, no gene assigned. PMID 387737.
- s_645 + s_1455 <=> s_785 + s_473 + s_650 + s_1456 in the intracellular. C-3 sterol dehydrogenase, no gene assigned.
- s_473 + s_650 + s_1456 <=> s_645 + s_1446 in the intracellular. C-3 sterol keto reductase (zymosterol), no gene assigned. PMID 18846089.
- s_1188 + s_1446 <=> s_818 + s_1457 in the intracellular. Acyl-CoA:sterol acyltransferase, no gene assigned. PMID 10672016.
- s_2890 + s_725 <=> s_731 + s_818 in the intracellular. Acetyl-CoA ACP transacylase, no gene assigned. PMID 18846089.
- s_2890 + s_725 <=> s_731 + s_818 in the intracellular. Acetyl-CoA ACP transacylase, no gene assigned. PMID 15387819.
- s_1188 + s_892 <=> s_818 + s_895 in the intracellular. Acyl-CoA:sterol acyltransferase, no gene assigned. PMID 10672016.
- s_1188 + s_900 <=> s_818 + s_908 in the intracellular. Acyl-CoA:sterol acyltransferase, no gene assigned. PMID 10672016.
- s_1188 + s_923 <=> s_818 + s_930 in the intracellular. Acyl-CoA:sterol acyltransferase, no gene assigned. PMID 10672016.
- s_1188 + s_1076 <=> s_818 + s_1079 in the intracellular. Acyl-CoA:sterol acyltransferase, no gene assigned. PMID 10672016.
- s_1222 + s_892 <=> s_818 + s_896 in the intracellular. Acyl-CoA:sterol acyltransferase, no gene assigned. PMID 10672016.
- s_1222 + s_900 <=> s_818 + s_909 in the intracellular. Acyl-CoA:sterol acyltransferase, no gene assigned. PMID 10672016.
- s_1222 + s_923 <=> s_818 + s_931 in the intracellular. Acyl-CoA:sterol acyltransferase, no gene assigned. PMID 10672016.
- s_1222 + s_1076 <=> s_818 + s_1080 in the intracellular. Acyl-CoA:sterol acyltransferase, no gene assigned. PMID 10672016.
- s_1080 => s_3059 in the intracellular. lanosteryl palmitoleate use, no gene assigned.
- s_1222 + s_1446 <=> s_818 + s_1458 in the intracellular. Acyl-CoA:sterol acyltransferase, no gene assigned. PMID 10672016.
- s_1458 => s_3059 in the intracellular. zymosteryl palmitoleate use, no gene assigned.
- s_1188 + s_900 <=> s_818 + s_908 in the intracellular. Acyl-CoA:sterol acyltransferase, no gene assigned. PMID 10672016.
- s_1222 + s_900 <=> s_818 + s_909 in the intracellular. Acyl-CoA:sterol acyltransferase, no gene assigned. PMID 10672016.
- s_203 + s_725 <=> s_818 + s_1240 in the intracellular. Alcohol Acetyltransferase (Phenylethanol alcohol), no gene assigned. PMID 12957907.
- s_203 + s_725 <=> s_818 + s_1240 in the intracellular. Alcohol Acetyltransferase (Phenylethanol alcohol), no gene assigned. PMID 12957907.
- s_725 + s_913 <=> s_918 + s_818 in the intracellular. Alcohol Acetyltransferase (ethanol), no gene assigned. PMID 12957907.
- s_725 + s_913 <=> s_918 + s_818 in the intracellular. Alcohol Acetyltransferase (ethanol), no gene assigned. PMID 12957907.
- s_1345 + s_1375 <=> s_633 + s_818 + s_473 in the intracellular. Ceramide-1 synthase (24C), endoplasmic reticular, no gene assigned. PMID 9872981.
- s_310 + s_636 <=> s_229 + s_785 + s_473 + s_641 in the intracellular. C-3 sterol dehydrogenase (4-methylzymosterol), no gene assigned. PMID 18846089.
- s_229 + s_473 + s_650 <=> s_309 + s_645 in the intracellular. C-3 sterol keto reductase (4-methylzymosterol), no gene assigned. PMID 18846089.
- s_897 + s_473 + s_650 <=> s_900 + s_645 in the intracellular. C-s24 sterol reductase, endoplamic reticular, no gene assigned. PMID 18846089.
- s_415 + s_645 <=> s_414 + s_473 + s_650 in the intracellular. D-arabinose 1-dehydrogenase (NADP), no gene assigned. PMID 18846089.
- s_415 + s_636 <=> s_414 + s_473 + s_641 in the intracellular. D-arabinose 1-dehydrogenase (NAD), no gene assigned. PMID 17097644.
- s_1345 + s_1375 <=> s_633 + s_818 + s_473 in the intracellular. Ceramide-1 synthase (24C), endoplasmic reticular, no gene assigned. PMID 9872981.
- s_1001 + s_1345 <=> s_628 + s_818 + s_473 in the intracellular. Ceramide-1 synthase (26C), endoplasmic reticular, no gene assigned. PMID 9872981.
- s_1001 + s_1345 <=> s_628 + s_818 + s_473 in the intracellular. Ceramide-1 synthase (26C), endoplasmic reticular, no gene assigned. PMID 9872981.
- s_1001 + s_1345 <=> s_628 + s_818 + s_473 in the intracellular. Ceramide-1 synthase (26C), endoplasmic reticular, no gene assigned. PMID 9872981.
- s_1286 + s_1375 <=> s_631 + s_818 + s_473 in the intracellular. Ceramide-2 synthase (24C), endoplasmic reticular, no gene assigned. PMID 9872981.
- s_1286 + s_1375 <=> s_631 + s_818 + s_473 in the intracellular. Ceramide-2 synthase (24C), endoplasmic reticular, no gene assigned. PMID 9872981.
- s_1286 + s_1375 <=> s_631 + s_818 + s_473 in the intracellular. Ceramide-2 synthase (24C), endoplasmic reticular, no gene assigned. PMID 9872981, 10900202.
- s_1001 + s_1286 <=> s_626 + s_818 + s_473 in the intracellular. Ceramide-2 synthase (26C), endoplasmic reticular, no gene assigned. PMID 9872981.
- s_1001 + s_1286 <=> s_626 + s_818 + s_473 in the intracellular. Ceramide-2 synthase (26C), endoplasmic reticular, no gene assigned. PMID 9872981.
- s_1001 + s_1286 <=> s_626 + s_818 + s_473 in the intracellular. Ceramide-2 synthase (26C), endoplasmic reticular, no gene assigned. PMID 9872981, 10900202.
- s_636 + s_428 <=> s_420 + s_473 + s_641 in the intracellular. D-sorbitol dehydrogenase (D-fructose producing), no gene assigned. PMID 18846089.
- s_385 + s_420 <=> s_374 + s_424 + s_473 in the intracellular. hexokinase (D-fructose:ATP), no gene assigned. PMID 18846089.
- s_1345 + s_385 <=> s_374 + s_473 + s_1346 in the intracellular. Sphingolipid long chain base kinase (sphinganine), no gene assigned.
- s_1345 + s_385 <=> s_374 + s_473 + s_1346 in the intracellular. Sphingolipid long chain base kinase (sphinganine), no gene assigned.
- s_1433 + s_1346 <=> s_1246 + s_1345 in the intracellular. sphingoid base-phosphate phosphatase (sphinganine 1-phosphatase), endoplasmic reticulum, no gene assigned. PMID 18846089.
- s_385 + s_936 + s_316 <=> s_135 + s_374 + s_1246 in the intracellular. formate-tetrahydrofolate ligase, no gene assigned. PMID 18846089.
- s_385 + s_936 + s_316 <=> s_135 + s_374 + s_1246 in the intracellular. formate-tetrahydrofolate ligase, mitochondrial, no gene assigned. PMID 18846089.
- s_422 + s_1433 <=> s_424 + s_1246 in the intracellular. fructose-bisphosphatase, no gene assigned. PMID 18846089.
- s_385 + s_520 + s_530 <=> s_374 + s_527 + s_473 + s_1246 in the intracellular. gamma-glutamylcysteine synthetase, no gene assigned. PMID 18846089.
- s_525 + s_473 + s_650 <=> s_535 + s_645 + s_1246 in the intracellular. glutamate-5-semialdehyde dehydrogenase, no gene assigned. PMID 18846089.
- s_525 + s_473 + s_641 <=> s_535 + s_636 + s_1246 in the intracellular. glutamate-5-semialdehyde dehydrogenase, no gene assigned. PMID 18846089.
- s_385 + s_530 + s_769 <=> s_374 + s_537 + s_473 + s_1246 in the intracellular. glutamine synthetase, no gene assigned. PMID 9611819.
- s_385 + s_527 + s_978 <=> s_374 + s_956 + s_473 + s_1246 in the intracellular. glutathione synthetase, no gene assigned. PMID 18846089.
- s_969 + s_636 + s_1246 <=> s_272 + s_473 + s_641 in the intracellular. glyceraldehyde-3-phosphate dehydrogenase, no gene assigned. PMID 3905788.